One subsystem of 908937.9 (emmamglass/PATHGENN), a genome-scale metabolic model of Prevotella dentalis DSM 3688: 16 reactions and 14 genes.
The model file names no subsystems; reactions are grouped by the subsystem or pathway that their identifiers have in BiGG, VMH, KEGG or MetaCyc, so a group may be only a fragment of its pathway.
The model names genes by KEGG entries, such as pdt:Prede_0401. These are probably homologs, not this organism's own genes.

reaction | equation | compartment | EC | gene rule | PMID
7-carboxy-7-carbaguanine:ammonia ligase (ADP-forming) | 2-amino-4-oxo-4,7-dihydro-3H-pyrrolo[2,3-d]pyrimidine-5-carboxylate + ATP + NH3 -> 7-Cyano-7-deazaguanine + H2O + ADP + Phosphate + H+ | cytosol | 6.3.4.20 | pdt:Prede_0401 | -
7-Aminomethyl-7-Carbaguanine:Nadp+ Oxidoreductase | 2 NADP + Base Q <-> 7-Cyano-7-deazaguanine + 2 NADPH + 3 H+ | cytosol | 1.7.1.13 | pdt:Prede_1606 | -
Gtp 8,9-Hydrolase | H2O + GTP -> Formamidopyrimidine nucleoside triphosphate + H+ | cytosol | 3.5.4.16 | pdt:Prede_2660 or hmr:Hipma_1247 or wsu:WS2117 | -
Formamidopyrimidine Nucleoside Triphosphate Amidohydrolase | H2O + Formamidopyrimidine nucleoside triphosphate <-> Formate + 2,5-Diaminopyrimidine nucleoside triphosphate + H+ | cytosol | 3.5.4.16 | pdt:Prede_2660 or hmr:Hipma_1247 or wsu:WS2117 | -
2,5-Diaminopyrimidine Nucleoside Triphosphate Mutase | 2,5-Diaminopyrimidine nucleoside triphosphate <-> 2,5-Diamino-6-(5'-triphosphoryl-3',4'-trihydroxy-2'-oxopentyl)- amino-4-oxopyrimidine | cytosol | 3.5.4.16 | pdt:Prede_2660 or hmr:Hipma_1247 or wsu:WS2117 | -
2-Amino-4-Hydroxy-6-(Erythro-1,2,3-Trihydroxypropyl) Dihydropteridine Triphosphate Hydrolase | 2,5-Diamino-6-(5'-triphosphoryl-3',4'-trihydroxy-2'-oxopentyl)- amino-4-oxopyrimidine -> 7,8-Dihydroneopterin 3'-triphosphate + H2O | cytosol | 3.5.4.16 | pdt:Prede_2660 or hmr:Hipma_1247 or wsu:WS2117 | -
2-Amino-4-Hydroxy-6-(Erythro-1,2,3-Trihydroxypropyl) Dihydropteridine Triphosphate Phosphohydrolase (Alkaline Optimum) | 3 H2O + 7,8-Dihydroneopterin 3'-triphosphate -> 3 Phosphate + 2 H+ + Dihydroneopterin | cytosol | 3.1.3.1 | llm:llmg_1854 | -
Dihydroneopterin Aldolase | Dihydroneopterin <-> Glycolaldehyde + 6-hydroxymethyl dihydropterin | cytosol | 4.1.2.25 | pdt:Prede_2713 | -
2-amino-4-hydroxy-6-hydroxymethyldihydropteridine diphosphokinase | 6-hydroxymethyl dihydropterin + ATP <-> 2-Amino-4-hydroxy-6-hydroxymethyl-7-8-dihydropteridinediphosphate + AMP + 2 H+ | cytosol | 2.7.6.3 | pdt:Prede_2680 or pdt:Prede_2219 | -
(2-amino-4-hydroxy-7,8-dihydropteridin-6-yl)methyl-diphosphate:4-aminobenzoate 2-amino-4-hydroxydihydropteridine-6-methenyltransferase | ABEE + 2-Amino-4-hydroxy-6-hydroxymethyl-7-8-dihydropteridinediphosphate -> Dihydropteroate + PPi | cytosol | 2.5.1.15 | pdt:Prede_0131 | -
2-Amino-4-hydroxy-6-hydroxymethyl-7,8-dihydropteridine:4- | ABEE + 6-hydroxymethyl dihydropterin <-> H2O + Dihydropteroate | cytosol | 2.5.1.15 | pdt:Prede_0131 | -
7,8-dihydrofolate synthetase | ATP + L-Glutamate + Dihydropteroate -> ADP + Phosphate + H+ + Dihydrofolate | cytosol | 6.3.2.12, 6.3.2.17 | pdt:Prede_1727 | -
Aminodeoxychorismate Synthase | L-Glutamine + Chorismate <-> ADC + L-Glutamate | cytosol | 2.6.1.85 | rha:RHA1_ro06665 | -
Folylpolyglutamate synthase | ATP + L-Glutamate + Tetrahydrofolate <-> THF-L-glutamate + ADP + Phosphate + H+ | cytosol | 6.3.2.17 | pdt:Prede_1727 | -
Tetrahydrofolyl-[Glu](n):L-glutamate gamma-ligase (ADP-forming) | ATP + L-Glutamate <-> ADP + Phosphate + THF-L-glutamate | cytosol | 6.3.2.17 | pdt:Prede_1727 | -
Molybdenum Cofactor Biosynthesis Protein 1 | H2O + GTP -> 8-amino-2,12,12-trihydroxy-4,4a,5a,6,9,10,11,11a,12,12a-decahydro-[1,3,2]dioxaphosphinino[4',5':5,6]pyrano[3,2-g]pteridine 2-oxide + PPi + H+ | cytosol | 4.1.99.18 | ckn:Calkro_1824 or bmul:NP80_5462 | -

Subsystem: Folate biosynthesis